Nitrogen metabolism in an organism or community that the file does not name
Subsystem of iECUMN_1333 (pascalaldo/bigg_models_data), a genome-scale metabolic model of an organism or community that the file does not name. It holds 12 reactions and 18 genes.
The model file names no subsystems; reactions are grouped by the subsystem or pathway that their identifiers have in BiGG, VMH, KEGG or MetaCyc, so a group may be only a fragment of its pathway.

1. allantoinase (ALLTN), EC 3.5.2.5
   Allantoin + H2O -> Allantoate + H+  (cytosol)
   Genes: ECUMN_0552

2. Carbamate kinase (CBMKr), EC 2.7.2.2
   ATP + CO2 + Ammonium <-> ADP + Carbamoyl phosphate + 2 H+  (cytosol)
   Genes: ECUMN_0561 or ECUMN_0361 or ECUMN_3217

3. Cyanate aminohydrolase (CYNTAH), EC 4.2.1.104
   Cyanate + 3 H+ + Bicarbonate -> 2 CO2 + Ammonium  (cytosol)
   Genes: ECUMN_0383

4. NADH:flavorubredoxin oxidoreductase (NHFRBO), EC 1.7.1.14
   H+ + Nicotinamide adenine dinucleotide - reduced + 2 Nitric oxide -> H2O + Nitrous oxide + Nicotinamide adenine dinucleotide  (cytosol)
   Genes: ECUMN_3031 and ECUMN_3032

5. Nitrate reductase (Ubiquinol-8) (NO3R1bpp)
   Nitrate [periplasm] + Ubiquinol-8 [cytosol] -> H2O [periplasm] + Nitrite [periplasm] + Ubiquinone-8 [cytosol]
   Genes: (ECUMN_2538 and ECUMN_2541) and ECUMN_2537 and ECUMN_2540 and ECUMN_2539

6. nitrite Reductase (Ubiquinole-8, periplasm) (NTRIR3pp)
   2 H+ [periplasm] + Nitrite [periplasm] + 3 Ubiquinol-8 [cytosol] -> 2 H2O [periplasm] + Ammonium [periplasm] + 3 Ubiquinone-8 [cytosol]
   Genes: ECUMN_4606 and ECUMN_4607 and ECUMN_4608 and ECUMN_4609

7. nitrite Reductase (Menaquinole-8, periplasm) (NTRIR4pp)
   2 H+ [periplasm] + 3 Menaquinol 8 [cytosol] + Nitrite [periplasm] -> 2 H2O [periplasm] + 3 Menaquinone 8 [cytosol] + Ammonium [periplasm]
   Genes: ECUMN_4606 and ECUMN_4607 and ECUMN_4608 and ECUMN_4609

8. Nitrate reductase (Menaquinol-8) (periplasm) (NO3R2bpp), EC 1.7.99.4
   Menaquinol 8 [cytosol] + Nitrate [periplasm] -> H2O [periplasm] + Menaquinone 8 [cytosol] + Nitrite [periplasm]
   Genes: (ECUMN_2538 and ECUMN_2541) and ECUMN_2537

9. nitric oxide dioxygenase (NODOx), EC 1.14.12.17
   Nicotinamide adenine dinucleotide - reduced + 2 Nitric oxide + 2 O2 -> H+ + Nicotinamide adenine dinucleotide + 2 Nitrate  (cytosol)
   Genes: ECUMN_2872

10. nitric oxide dioxygenase (NODOy), EC 1.14.12.17
   Nicotinamide adenine dinucleotide phosphate - reduced + 2 Nitric oxide + 2 O2 -> H+ + Nicotinamide adenine dinucleotide phosphate + 2 Nitrate  (cytosol)
   Genes: ECUMN_2872

11. oxamate transcarbamoylase (OXAMTC), EC 2.1.3.5
   Oxalureate + Phosphate -> Carbamoyl phosphate + Oxamate  (cytosol)

12. Ureidoglycolate hydrolase (UGLYCH), EC 3.5.1.116, 3.5.3.19
   H2O + 2 H+ + (-)-Ureidoglycolate -> CO2 + Glyoxylate + 2 Ammonium  (cytosol)
   Genes: ECUMN_0546

Genes: ECUMN_0552, ECUMN_0561, ECUMN_0361, ECUMN_3217, ECUMN_0383, ECUMN_3031, ECUMN_3032, ECUMN_2538, ECUMN_2541, ECUMN_2537, ECUMN_2540, ECUMN_2539, ECUMN_2872, ECUMN_4606, ECUMN_4607, ECUMN_4608, ECUMN_4609, ECUMN_0546